One subsystem of Clostridium_butyricum_E4_str__BoNT_E_BL5262_SEED_model (marcelo-nd/bacarena_DF), a genome-scale metabolic model of Clostridium butyricum: 3 reactions and 2 genes.
The model file names no subsystems; reactions are grouped by the subsystem or pathway that their identifiers have in BiGG, VMH, KEGG or MetaCyc, so a group may be only a fragment of its pathway.

1. trans-2-Methyl-5-isopropylhexa-2,5-dienal dehydrogenase, EC 1.2.1.-
   H2O + NAD + trans-2-Methyl-5-isopropylhexa-2,5-dienal <=> NADH + 2 H+ + trans-2-Methyl-5-isopropylhexa-2,5-dienoic acid  (cytosol_0)
   Genes: fig|632245.3.peg.2155

2. cis-2-Methyl-5-isopropylhexa-2,5-dienal dehydrogenase, EC 1.2.1.-
   H2O + NAD + cis-2-Methyl-5-isopropylhexa-2,5-dienal <=> NADH + 2 H+ + cis-2-Methyl-5-isopropylhexa-2,5-dienoic acid  (cytosol_0)
   Genes: fig|632245.3.peg.2155

3. rxn04238, EC 3.7.1.-
   H2O + 4-Isopropenyl-2-oxy-cyclohexanecarboxyl-CoA <=> H+ + 3-Isopropenylpimelyl-CoA  (cytosol_0)
   Genes: fig|632245.3.peg.1690

Subsystem: Limonene and pinene degradation